JX_bin_23_pep (JianfengLiu1/Biohydrogen_GEMs_iMeta): Methionine Metabolism
Organism: an organism or community that the file does not name
13 reactions and 7 genes.
The model file names no subsystems; reactions are grouped by the subsystem or pathway that their identifiers have in BiGG, VMH, KEGG or MetaCyc, so a group may be only a fragment of its pathway.

1. Homoserine O trans acetylase (HSERTA), EC 2.3.1.31
   Acetyl-CoA + L-Homoserine → O Acetyl L homoserine + CoA  (cytosol)
   Genes: JX_bin_23_GM000879 or JX_bin_23_GM001136

2. O acetylhomoserine  thiol  lyase (AHSERL2), EC 2.5.1.49
   O Acetyl L homoserine + Hydrogen sulfide → Acetate + H+ + L-Homocysteine  (cytosol)
   Genes: JX_bin_23_GM000879

3. HCYSS2
   Acetate + H+ + L-Homocysteine + Sulfite + Oxidized thioredoxin → O Acetyl L homoserine + Reduced thioredoxin + Thiosulfate  (cytosol)

4. L-methionine-S-oxide reductase (METSOXR1), EC 1.8.4.13, 1.8.4.14
   L-Methionine Sulfoxide + Reduced thioredoxin → H2O + L-Methionine + Oxidized thioredoxin  (cytosol)
   Genes: JX_bin_23_GM000929

5. Methionine adenosyltransferase (METAT), EC 2.5.1.6
   ATP + H2O + L-Methionine → S-Adenosyl-L-methionine + Phosphate + Diphosphate  (cytosol)
   Genes: JX_bin_23_GM000856

6. Homocysteine S-methyltransferase (HCYSMT), EC 2.1.1.10
   S-Adenosyl-L-methionine + L-Homocysteine → S-Adenosyl-L-homocysteine + H+ + L-Methionine  (cytosol)
   Genes: JX_bin_23_GM000207 or JX_bin_23_GM001384

7. Adenosylhomocysteinase (AHCi), EC 3.3.1.1
   S-Adenosyl-L-homocysteine + H2O ⇌ Adenosine + L-Homocysteine  (cytosol)
   Genes: JX_bin_23_GM001392

8. Methionine synthase (METS), EC 2.1.1.13
   5-Methyltetrahydrofolate + L-Homocysteine → H+ + L-Methionine + 5,6,7,8-Tetrahydrofolate  (cytosol)
   Genes: JX_bin_23_GM000207

9. Methionine oxidation (spontaneous) (METOX1s)
   Hydrogen peroxide + L-Methionine → H2O + L-Methionine Sulfoxide  (cytosol)
   Genes: none (spontaneous)

10. Methionine oxidation 2 (spontaneous) (METOX2s)
   Hydrogen peroxide + L-Methionine → H2O + L-methionine-R-sulfoxide  (cytosol)
   Genes: none (spontaneous)

11. L-methionine-R-sulfoxide reductase (METSOXR2), EC 1.8.4.14
   L-methionine-R-sulfoxide + Reduced thioredoxin → H2O + L-Methionine + Oxidized thioredoxin  (cytosol)
   Genes: JX_bin_23_GM000929

12. O-succinylhomoserine lyase (H2S) (SHSL2r), EC 2.5.1.-, 2.5.1.48
   Hydrogen sulfide + O-Succinyl-L-homoserine ⇌ H+ + L-Homocysteine + Succinate  (cytosol)
   Genes: JX_bin_23_GM000879

13. Homoserine O-succinyltransferase (HSST), EC 2.3.1.46
   L-Homoserine + Succinyl-CoA → CoA + O-Succinyl-L-homoserine  (cytosol)
   Genes: JX_bin_23_GM001136

Genes: JX_bin_23_GM001392, JX_bin_23_GM000879, JX_bin_23_GM000207, JX_bin_23_GM001384, JX_bin_23_GM001136, JX_bin_23_GM000856, JX_bin_23_GM000929